One subsystem of AGORA2 Staphylococcus epidermidis VCU144, a genome-scale metabolic model of Staphylococcus epidermidis VCU144, version 2.01: 18 reactions and 4 genes.

1. Hydrolysis of L-alanyl-L-aspartate, EC 3.4.11.23
   L-alanyl-L-aspartate + Water ⇌ L-alanine + L-aspartate  (cytosol)
   Genes: (SEVCU144_RS06415 or map) or SEVCU144_RS06180 or SEVCU144_RS03695

2. Hydrolysis of L-alanyl-L-glutamine, EC 3.4.11.23
   L-alanyl-L-glutamine + Water ⇌ L-alanine + L-glutamine  (cytosol)
   Genes: (map or SEVCU144_RS06415) or SEVCU144_RS06180 or SEVCU144_RS03695

3. Hydrolysis of L-alanyl-L-glutamate, EC 3.4.11.23
   L-alanyl-L-glutamate + Water ⇌ L-alanine + L-glutamate  (cytosol)
   Genes: (SEVCU144_RS06415 or map) or SEVCU144_RS06180 or SEVCU144_RS03695

4. Hydrolysis of L-alanylglycine, EC 3.4.11.23
   L-alanylglycine + Water ⇌ L-alanine + Glycine  (cytosol)
   Genes: (map or SEVCU144_RS06415) or SEVCU144_RS06180 or SEVCU144_RS03695

5. Hydrolysis of L-alanyl-L-histidine, EC 3.4.11.23
   L-alanyl-L-histidine + Water ⇌ L-alanine + L-histidine  (cytosol)
   Genes: (SEVCU144_RS06415 or map) or SEVCU144_RS06180 or SEVCU144_RS03695

6. Hydrolysis of L-alanyl-L-leucine, EC 3.4.11.23
   L-alanyl-L-leucine + Water ⇌ L-alanine + L-leucine  (cytosol)
   Genes: (SEVCU144_RS06415 or map) or SEVCU144_RS06180 or SEVCU144_RS03695

7. Hydrolysis of L-alanyl-L-threonine, EC 3.4.11.23
   L-alanyl-L-threonine + Water ⇌ L-alanine + L-threonine  (cytosol)
   Genes: (SEVCU144_RS06415 or map) or SEVCU144_RS06180 or SEVCU144_RS03695

8. Hydrolysis of L-methionyl-L-alanine, EC 3.4.11.23
   Water + L-methionyl-L-alanine ⇌ L-alanine + L-methionine  (cytosol)
   Genes: (SEVCU144_RS06415 or map) or SEVCU144_RS06180 or SEVCU144_RS03695

9. Hydrolysis of Glycyl-L-methionine, EC 3.4.11.23
   Glycyl-L-methionine + Water ⇌ Glycine + L-methionine  (cytosol)
   Genes: (map or SEVCU144_RS06415) or SEVCU144_RS06180 or SEVCU144_RS03695

10. Hydrolysis of Glycyl-L-asparagine, EC 3.4.11.23
   Glycyl-L-asparagine + Water ⇌ L-asparagine + Glycine  (cytosol)
   Genes: (SEVCU144_RS06415 or map) or SEVCU144_RS06180 or SEVCU144_RS03695

11. Hydrolysis of Glycyl-L-aspartate, EC 3.4.11.23
   Glycyl-L-aspartate + Water ⇌ L-aspartate + Glycine  (cytosol)
   Genes: (SEVCU144_RS06415 or map) or SEVCU144_RS06180 or SEVCU144_RS03695

12. Hydrolysis of Glycyl-L-glutamine, EC 3.4.11.23
   Glycyl-L-glutamine + Water ⇌ L-glutamine + Glycine  (cytosol)
   Genes: (map or SEVCU144_RS06415) or SEVCU144_RS06180 or SEVCU144_RS03695

13. Hydrolysis of Glycyl-L-glutamate, EC 3.4.11.23
   Glycyl-L-glutamate + Water ⇌ L-glutamate + Glycine  (cytosol)
   Genes: (SEVCU144_RS06415 or map) or SEVCU144_RS06180 or SEVCU144_RS03695

14. Hydrolysis of Glycylleucine, EC 3.4.11.2
   Glycylleucine + Water ⇌ Glycine + L-leucine  (cytosol)
   Genes: (map or SEVCU144_RS06415) or SEVCU144_RS06180 or SEVCU144_RS03695

15. Hydrolysis of Glycylphenylalanine, EC 3.4.11.2
   Glycylphenylalanine + Water ⇌ Glycine + L-phenylalanine  (cytosol)
   Genes: (SEVCU144_RS06415 or map) or SEVCU144_RS06180 or SEVCU144_RS03695

16. Hydrolysis of Prolylglycine, EC 3.4.13.18
   Glycylproline + Water ⇌ Glycine + L-proline  (cytosol)
   Genes: (SEVCU144_RS06415 or map) or SEVCU144_RS06180 or SEVCU144_RS03695

17. Hydrolysis of Glycyl-L-tyrosine, EC 3.4.11.23
   Glycyl-L-tyrosine + Water ⇌ Glycine + L-tyrosine  (cytosol)
   Genes: (SEVCU144_RS06415 or map) or SEVCU144_RS06180 or SEVCU144_RS03695

18. Gly-Cys aminopeptidase
   Gly-Cys + Water → L-cysteine + Glycine  (cytosol)
   Genes: (map or SEVCU144_RS06415) or SEVCU144_RS06180 or SEVCU144_RS03695

Subsystem: Peptide metabolism